iHsaEC21 (MSBIDynamics/HMPV-Host-VBOF): glutathione-mediated detoxification I
Organism: an organism or community that the file does not name
3 reactions and 3 genes.
The model file names no subsystems; reactions are grouped by the subsystem or pathway that their identifiers have in BiGG, VMH, KEGG or MetaCyc, so a group may be only a fragment of its pathway.

1. RXN-6641, EC 3.4.19.13
   a glutathione-S-conjugate + H2O <-> an (L-cysteinylglycine)-S-conjugate + glutamate  (CCO-CYTOSOL)
   Genes: GGT1 or GGT5

2. RXN-6642, EC 3.4.13.23
   an (L-cysteinylglycine)-S-conjugate + H2O <-> glycine + an L-cysteine-S-conjugate  (CCO-CYTOSOL)
   Genes: ANPEP

3. TRANS-RXN-358, EC 7.6.2.3
   a glutathione-S-conjugate [CCO-IN] + H2O [CCO-IN] + ATP [CCO-IN] <-> a glutathione-S-conjugate [CCO-OUT] + ADP [CCO-OUT] + Phosphate [CCO-OUT] + H+ [CCO-OUT]

Genes: GGT1, GGT5, ANPEP